One subsystem of Model Exported from COBRA Toolbox (hongzhonglu/yeast_GEM_multi_omics_analysis), a genome-scale metabolic model of Saccharomyces cerevisiae S288C: 11 reactions and 8 genes.

1. ATP phosphoribosyltransferase
   ATP + PRPP → 5-phosphoribosyl-ATP + diphosphate  (cytoplasm)
   Genes: HIS1

2. phosphoribosyl-ATP pyrophosphatase
   5-phosphoribosyl-ATP + H2O → 1-(5-phosphoribosyl)-5'-AMP + diphosphate + H+  (cytoplasm)
   Genes: HIS4

3. phosphoribosyl-AMP cyclohydrolase
   1-(5-phosphoribosyl)-5'-AMP + H2O → 1-(5-phospho-D-ribosyl)-5-[(5-phospho-D-ribosylamino)methylideneamino]imidazole-4-carboxamide  (cytoplasm)
   Genes: HIS4

4. 1-(5-phosphoribosyl)-5-[(5-phosphoribosylamino)methylideneamino)imidazole-4-carboxamide isomerase
   1-(5-phospho-D-ribosyl)-5-[(5-phospho-D-ribosylamino)methylideneamino]imidazole-4-carboxamide → 5-[(5-phospho-1-deoxy-D-ribulos-1-ylamino)methylideneamino]-1-(5-phospho-D-ribosyl)imidazole-4-carboxamide  (cytoplasm)
   Genes: HIS6

5. Imidazole-glycerol-3-phosphate synthase
   5-[(5-phospho-1-deoxy-D-ribulos-1-ylamino)methylideneamino]-1-(5-phospho-D-ribosyl)imidazole-4-carboxamide + L-glutamine → AICAR + D-erythro-1-(imidazol-4-yl)glycerol 3-phosphate + H+ + L-glutamate  (cytoplasm)
   Genes: HIS7

6. imidazoleglycerol-phosphate dehydratase
   D-erythro-1-(imidazol-4-yl)glycerol 3-phosphate → 3-(imidazol-4-yl)-2-oxopropyl dihydrogen phosphate + H2O  (cytoplasm)
   Genes: HIS3

7. histidinol-phosphate transaminase
   3-(imidazol-4-yl)-2-oxopropyl dihydrogen phosphate + L-glutamate → 2-oxoglutarate + L-histidinol phosphate  (cytoplasm)
   Genes: HIS5

8. histidinol-phosphatase
   H2O + L-histidinol phosphate → L-histidinol + phosphate  (cytoplasm)
   Genes: HIS2

9. histidinol dehydrogenase
   H2O + L-histidinol + 2 NAD → 3 H+ + L-histidine + 2 NADH  (cytoplasm)
   Genes: HIS4

10. raffinose invertase
   H2O + raffinose → D-fructose + melibiose  (cytoplasm)
   Note: model.S(612,2007) curated (PR #222)

11. Imidazole acetaldehyde:NAD+ oxidoreductase
   H2O + NAD + Imidazole-4-acetaldehyde ⇌ 2 H+ + NADH + Imidazole-4-acetate  (cytoplasm)
   Genes: HFD1
   Note: added after new annotation (PR #142) | model.S(601,3660) curated (PR #222)

Subsystem: Histidine metabolism